Acinetobacter baumannii ATCC 17978 SEED model (ModelSEED/ProjectNotebooks): Deoxyribose and Deoxynucleoside Catabolism
Organism: Acinetobacter baumannii ATCC 17978
3 reactions and 2 genes.

1. Deoxyguanosine:orthophosphate ribosyltransferase, EC 2.4.2.1
   Phosphate + H+ + Deoxyguanosine ⇌ Guanine + deoxyribose-1-phosphate  (cytosol)
   Genes: peg.3526

2. Deoxyadenosine:orthophosphate ribosyltransferase, EC 2.4.2.1
   Phosphate + H+ + Deoxyadenosine ⇌ Adenine + deoxyribose-1-phosphate  (cytosol)
   Genes: peg.3526

3. Deoxyribokinase, EC 2.7.1.15
   ADP + deoxyribose-5-phosphate ⇌ ATP + Thyminose  (cytosol)
   Genes: peg.2016

Genes: peg.3526, peg.2016